One subsystem of Path2Models BMID000000141774, a genome-scale metabolic model of Polaromonas sp. (strain JS666 / ATCC BAA-500): 2 reactions and 5 genes.
The model assigns no subsystems; reactions are grouped by the KEGG pathway of their KEGG reaction, so a group may be only a fragment of its pathway. Arrows are two-way because the pipeline did not curate directions.

1. L-tyrosine:2-oxoglutarate aminotransferase, EC 2.6.1.1, 2.6.1.5, 2.6.1.57, 2.6.1.9
   2-oxoglutarate + L-tyrosine zwitterion <-> 3-(4-hydroxyphenyl)pyruvate + L-glutamate  (intracellular)
   Genes: Bpro_0805 or Bpro_1696 or Bpro_2761 or Bpro_2175 or MetaCyc_GHI4_2896_MONOMER

2. L-Tyrosine:oxygen oxidoreductase (deaminating), EC 1.4.3.2
   H(+) + H2O + dioxygen + L-tyrosine zwitterion <-> H(+) + NH4(+) + 3-(4-hydroxyphenyl)pyruvate + hydrogen peroxide  (intracellular)
   Genes: Bpro_0805 or Bpro_1696 or Bpro_2175 or Bpro_2761

Subsystem: Isoquinoline alkaloid biosynthesis